Porphyrin metabolism - Rhodopseudomonas palustris BisB5
KEGG pathway rpd00860
Organism: Rhodopseudomonas palustris BisB5 (Prokaryotes > Bacteria > Alphaproteobacteria > Rhodopseudomonas)
Derived from the reference map by orthology, which does not show that the pathway is active here.
Class: Metabolism > Metabolism of cofactors and vitamins

Porphyrins are a group of chemical compounds with the backbone ring structure consisting of four linked pyrrole units. Metal complexes of porphyrins, as well as those of corrinoids with the one-carbon shorter ring structure, play important biological roles. They include iron-containing heme, magnesium-containing chlorophyll, nickel-containing coenzyme F430 and cobalt-containing cobamide (such as vitamin B12 coenzyme) as shown in this map.

Cobalamin biosynthesis, cobyrinate a,c-diamide => cobalamin (module M00122, complete in this genome):
Step 1: Cob(II)yrinate a,c diamide => Adenosyl cobyrinate a,c diamide. 2 ATP + 2 Cob(II)yrinate a,c diamide + [Reduced NADPH---hemoprotein reductase] <=> 2 Triphosphate + 2 Adenosyl cobyrinate a,c diamide + [Oxidized NADPH---hemoprotein reductase] (R12184, EC 2.5.1.17). Catalysed by cob(I)alamin adenosyltransferase: RPD_0929; cob(I)alamin adenosyltransferase: RPD_0635.
Step 2: Adenosyl cobyrinate a,c diamide => Adenosyl cobyrinate hexaamide. Adenosyl cobyrinate a,c diamide + 4 L-Glutamine + 4 ATP + 4 H2O <=> Adenosyl cobyrinate hexaamide + 4 L-Glutamate + 4 Orthophosphate + 4 ADP (R05225, EC 6.3.5.10). Catalysed by adenosylcobyric acid synthase: RPD_0634, RPD_2918.
Step 3: Adenosyl cobyrinate hexaamide => Adenosyl cobinamide. ATP + Adenosyl cobyrinate hexaamide + (R)-1-Aminopropan-2-ol <=> ADP + Orthophosphate + Adenosyl cobinamide (R07302, EC 6.3.1.10). Catalysed by cobalamin biosynthesis protein CobC: RPD_1257; adenosylcobinamide-phosphate synthase: RPD_0633.
Step 4: Adenosyl cobinamide => Adenosyl cobinamide phosphate. Adenosyl cobinamide + ATP <=> Adenosyl cobinamide phosphate + ADP (R05221, EC 2.7.1.156). Catalysed by adenosylcobinamide kinase / adenosylcobinamide-phosphate guanylyltransferase: RPD_0638. Alternatively: Adenosyl cobinamide + GTP <=> Adenosyl cobinamide phosphate + GDP (R06558, EC 2.7.1.156). Catalysed by adenosylcobinamide kinase / adenosylcobinamide-phosphate guanylyltransferase: RPD_0638.
- Alternative to steps 3-4: Adenosyl cobyrinate hexaamide => Adenosyl cobinamide phosphate. Adenosyl cobyrinate hexaamide + D-1-Aminopropan-2-ol O-phosphate + ATP <=> Adenosyl cobinamide phosphate + ADP + Orthophosphate (R06529, EC 6.3.1.10). Catalysed by cobalamin biosynthesis protein CobC: RPD_1257; adenosylcobinamide-phosphate synthase: RPD_0633.
Step 5: Adenosyl cobinamide phosphate => Adenosine-GDP-cobinamide. Adenosyl cobinamide phosphate + GTP <=> Adenosine-GDP-cobinamide + Diphosphate (R05222, EC 2.7.7.62). Catalysed by adenosylcobinamide kinase / adenosylcobinamide-phosphate guanylyltransferase: RPD_0638.
Step 6: New starting compound: Dimethylbenzimidazole => N1-(5-Phospho-alpha-D-ribosyl)-5,6-dimethylbenzimidazole. Nicotinate D-ribonucleotide + Dimethylbenzimidazole <=> Nicotinate + N1-(5-Phospho-alpha-D-ribosyl)-5,6-dimethylbenzimidazole + H+ (R04148, EC 2.4.2.21). Catalysed by nicotinate-nucleotide--dimethylbenzimidazole phosphoribosyltransferase: RPD_0640, RPD_2324.
Step 7: N1-(5-Phospho-alpha-D-ribosyl)-5,6-dimethylbenzimidazole => alpha-Ribazole. N1-(5-Phospho-alpha-D-ribosyl)-5,6-dimethylbenzimidazole + H2O <=> alpha-Ribazole + Orthophosphate (R04594, EC 3.1.3.73). Catalysed by alpha-ribazole phosphatase: RPD_3207.
Step 8: Adenosine-GDP-cobinamide + alpha-Ribazole => Cobamide coenzyme. Cobamide coenzyme + GMP <=> Adenosine-GDP-cobinamide + alpha-Ribazole (R05223, EC 2.7.8.26). Catalysed by adenosylcobinamide-GDP ribazoletransferase: RPD_2325, RPD_3857.

Cobalamin biosynthesis, anaerobic, uroporphyrinogen III => sirohydrochlorin => cobyrinate a,c-diamide (module M00924, partly present):
Step 1: Uroporphyrinogen III => Precorrin 2. 2 S-Adenosyl-L-methionine + Uroporphyrinogen III <=> 2 S-Adenosyl-L-homocysteine + Precorrin 2 (R03194, EC 2.1.1.107). Catalysed by uroporphyrin-III C-methyltransferase / precorrin-2 dehydrogenase / sirohydrochlorin ferrochelatase: RPD_1379; uroporphyrin-III C-methyltransferase: RPD_2312.
Step 2: Precorrin 2 => Sirohydrochlorin. Precorrin 2 + NAD+ <=> Sirohydrochlorin + NADH + H+ (R03947, EC 1.3.1.76). Catalysed by uroporphyrin-III C-methyltransferase / precorrin-2 dehydrogenase / sirohydrochlorin ferrochelatase: RPD_1379.
Step 3: Sirohydrochlorin => Cobalt-sirohydrochlorin. Reaction R05807. No gene is listed for this step.
Step 4: Cobalt-sirohydrochlorin => Cobalt-factor III. Cobalt-sirohydrochlorin + S-Adenosyl-L-methionine <=> Cobalt-factor III + S-Adenosyl-L-homocysteine (R05808, EC 2.1.1.151). Catalysed by precorrin-2/cobalt-factor-2 C20-methyltransferase: RPD_2319.
Step 5: Cobalt-factor III => Cobalt-precorrin 4. S-Adenosyl-L-methionine + Cobalt-factor III + Reduced acceptor <=> S-Adenosyl-L-homocysteine + Cobalt-precorrin 4 + Acceptor (R11580, EC 2.1.1.272). Catalysed by precorrin-3B C17-methyltransferase / cobalt-factor III methyltransferase: RPD_2318.
Step 6: Cobalt-precorrin 4 => Cobalt-precorrin 5A. Cobalt-precorrin 4 + S-Adenosyl-L-methionine <=> Cobalt-precorrin 5A + S-Adenosyl-L-homocysteine (R05810, EC 2.1.1.271). Catalysed by precorrin-4/cobalt-precorrin-4 C11-methyltransferase: RPD_2314.
Step 7: Cobalt-precorrin 5A => Cobalt-precorrin 5B. Cobalt-precorrin 5A + H2O <=> Cobalt-precorrin 5B + Acetaldehyde (R07772, EC 3.7.1.12). Catalysed by cobalt-precorrin 5A hydrolase: cobalamin (RPD_2315).
Step 8: Cobalt-precorrin 5B => Cobalt-precorrin 6. Reaction R07773. No gene is listed for this step.
Step 9: Cobalt-precorrin 6 => Cobalt-dihydro-precorrin 6. Cobalt-precorrin 6 + NADH + H+ <=> Cobalt-dihydro-precorrin 6 + NAD+ (R05812, EC 1.3.1.106). Catalysed by precorrin-6A/cobalt-precorrin-6A reductase: RPD_2317.
Step 10: Cobalt-dihydro-precorrin 6 => Cobalt-precorrin 7. Cobalt-dihydro-precorrin 6 + S-Adenosyl-L-methionine <=> Cobalt-precorrin 7 + S-Adenosyl-L-homocysteine + CO2 (R07774, EC 2.1.1.196). Catalysed by precorrin-6B C5,15-methyltransferase / cobalt-precorrin-6B C5,C15-methyltransferase: RPD_2316.
Step 11: Cobalt-precorrin 7 => Cobalt-precorrin 8. Cobalt-precorrin 7 + S-Adenosyl-L-methionine <=> Cobalt-precorrin 8 + S-Adenosyl-L-homocysteine (R07775, EC 2.1.1.289). Catalysed by precorrin-6B C5,15-methyltransferase / cobalt-precorrin-6B C5,C15-methyltransferase: RPD_2316.
Step 12: Cobalt-precorrin 8 <=> Cobyrinate (R05814, EC 5.4.99.60). Catalysed by precorrin-8X/cobalt-precorrin-8 methylmutase: RPD_2320.
Step 13: Cobyrinate => Cob(II)yrinate a,c diamide. Cobyrinate + 2 L-Glutamine + 2 ATP + 2 H2O <=> Cob(II)yrinate a,c diamide + 2 L-Glutamate + 2 ADP + 2 Orthophosphate (R05815, EC 6.3.5.11). Catalysed by cobyrinic acid a,c-diamide synthase: RPD_2313.

Heme biosynthesis, plants and bacteria, glutamate => heme (module M00121, partly present):
Step 1: L-Glutamate => L-Glutamyl-tRNA(Glu). tRNA(Glu) + L-Glutamate + ATP <=> L-Glutamyl-tRNA(Glu) + Diphosphate + AMP (R05578, EC 6.1.1.17). Catalysed by glutamyl-tRNA synthetase: RPD_2842.
Step 2: L-Glutamyl-tRNA(Glu) => (S)-4-Amino-5-oxopentanoate. Reaction R04109. No gene is listed for this step.
Step 3: (S)-4-Amino-5-oxopentanoate => 5-Aminolevulinate. 5-Aminolevulinate <=> (S)-4-Amino-5-oxopentanoate (R02272, EC 5.4.3.8). Catalysed by glutamate-1-semialdehyde 2,1-aminomutase: RPD_2366.
Step 4: 5-Aminolevulinate => Porphobilinogen. 2 5-Aminolevulinate <=> Porphobilinogen + 2 H2O (R00036, EC 4.2.1.24). Catalysed by porphobilinogen synthase: RPD_2660.
Step 5: Porphobilinogen => Hydroxymethylbilane. 4 Porphobilinogen + H2O <=> Hydroxymethylbilane + 4 Ammonia (R00084, EC 2.5.1.61). Catalysed by hydroxymethylbilane synthase: RPD_3772.
Step 6: Hydroxymethylbilane => Uroporphyrinogen III. Hydroxymethylbilane <=> Uroporphyrinogen III + H2O (R03165, EC 4.2.1.75). Catalysed by uroporphyrinogen-III synthase: RPD_0469.
Step 7: Uroporphyrinogen III => Coproporphyrinogen III. Uroporphyrinogen III <=> Coproporphyrinogen III + 4 CO2 (R03197, EC 4.1.1.37). Catalysed by uroporphyrinogen decarboxylase: RPD_3769.
Step 8: Coproporphyrinogen III => Protoporphyrinogen IX. Coproporphyrinogen III + Oxygen <=> Protoporphyrinogen IX + 2 CO2 + 2 H2O (R03220, EC 1.3.3.3). Catalysed by coproporphyrinogen III oxidase: RPD_3764. Alternatively: Coproporphyrinogen III + 2 S-Adenosyl-L-methionine <=> Protoporphyrinogen IX + 2 CO2 + 2 L-Methionine + 2 5'-Deoxyadenosine (R06895, EC 1.3.98.3). Catalysed by oxygen-independent coproporphyrinogen III oxidase: RPD_1485.
Step 9: Protoporphyrinogen IX => Protoporphyrin. Protoporphyrinogen IX + 3 Acceptor <=> Protoporphyrin + 3 Reduced acceptor (R12605, EC 1.3.99.-). Catalysed by protoporphyrinogen IX oxidase: RPD_0427.
Step 10: Protoporphyrin => Heme. Protoporphyrin + Fe2+ <=> Heme + 2 H+ (R00310, EC 4.98.1.1). Catalysed by protoporphyrin/coproporphyrin ferrochelatase: RPD_0861.

Cobalamin biosynthesis, aerobic, uroporphyrinogen III => precorrin 2 => cobyrinate a,c-diamide (module M00925, partly present):
Step 1: Uroporphyrinogen III => Precorrin 2. Reaction R03194 (RPD_1379, RPD_2312), as in step 1 of module M00924.
Step 2: Precorrin 2 => Precorrin 3A. S-Adenosyl-L-methionine + Precorrin 2 <=> S-Adenosyl-L-homocysteine + Precorrin 3A + H+ (R03948, EC 2.1.1.130). Catalysed by precorrin-2/cobalt-factor-2 C20-methyltransferase: RPD_2319.
Step 3: Precorrin 3A => Precorrin 3B. Reaction R05217. No gene is listed for this step.
Step 4: Precorrin 3B => Precorrin 4. S-Adenosyl-L-methionine + Precorrin 3B <=> S-Adenosyl-L-homocysteine + Precorrin 4 (R05180, EC 2.1.1.131). Catalysed by precorrin-3B C17-methyltransferase / cobalt-factor III methyltransferase: RPD_2318.
Step 5: Precorrin 4 => Precorrin 5. S-Adenosyl-L-methionine + Precorrin 4 <=> S-Adenosyl-L-homocysteine + Precorrin 5 (R05181, EC 2.1.1.133). Catalysed by precorrin-4/cobalt-precorrin-4 C11-methyltransferase: RPD_2314.
Step 6: Precorrin 5 => Precorrin 6X. Precorrin 6X + Acetate + S-Adenosyl-L-homocysteine <=> Precorrin 5 + S-Adenosyl-L-methionine + H2O (R05219, EC 2.1.1.152). Catalysed by precorrin-6A synthase: RPD_2326.
Step 7: Precorrin 6X => Precorrin 6Y. Precorrin 6Y + NADP+ <=> Precorrin 6X + NADPH + H+ (R05150, EC 1.3.1.54). Catalysed by precorrin-6A/cobalt-precorrin-6A reductase: RPD_2317.
Step 8: Precorrin 6Y => Precorrin 8X. 2 S-Adenosyl-L-methionine + Precorrin 6Y <=> 2 S-Adenosyl-L-homocysteine + Precorrin 8X + CO2 (R05149, EC 2.1.1.132). Catalysed by precorrin-6B C5,15-methyltransferase / cobalt-precorrin-6B C5,C15-methyltransferase: RPD_2316.
Step 9: Precorrin 8X <=> Hydrogenobyrinate (R05177, EC 5.4.99.61). Catalysed by precorrin-8X/cobalt-precorrin-8 methylmutase: RPD_2320.
Step 10: Hydrogenobyrinate => Hydrogenobyrinate a,c diamide. Hydrogenobyrinate + 2 L-Glutamine + 2 ATP + 2 H2O <=> Hydrogenobyrinate a,c diamide + 2 Orthophosphate + 2 L-Glutamate + 2 ADP (R05224, EC 6.3.5.9). Catalysed by cobyrinic acid a,c-diamide synthase: RPD_2313.
Step 11: Hydrogenobyrinate a,c diamide => Cob(II)yrinate a,c diamide. Hydrogenobyrinate a,c diamide + Cobalt ion + ATP + H2O <=> Cob(II)yrinate a,c diamide + Orthophosphate + ADP + H+ (R05227, EC 6.6.1.2). Catalysed by cobaltochelatase CobN: RPD_0636; cobaltochelatase CobS: RPD_0287; cobaltochelatase CobT: RPD_0286.

Further reactions:
- Coproporphyrin III => Fe-coproporphyrin III. Fe-coproporphyrin III + 2 H+ <=> Coproporphyrin III + Fe2+ (R11329, EC 4.99.1.9). Catalysed by protoporphyrin/coproporphyrin ferrochelatase: RPD_0861.
- Glycine => 5-Aminolevulinate. Succinyl-CoA + Glycine <=> 5-Aminolevulinate + CoA + CO2 (R00830, EC 2.3.1.37). Catalysed by 5-aminolevulinate synthase: RPD_0838, RPD_2301, RPD_3724.
- Sirohydrochlorin => Siroheme. Siroheme + 2 H+ <=> Fe2+ + Sirohydrochlorin (R02864, EC 4.99.1.4). Catalysed by uroporphyrin-III C-methyltransferase / precorrin-2 dehydrogenase / sirohydrochlorin ferrochelatase: RPD_1379.
- Cob(I)yrinate a,c diamide => Adenosyl cobyrinate a,c diamide. Cob(I)yrinate a,c diamide + ATP <=> Adenosyl cobyrinate a,c diamide + Triphosphate (R05220, EC 2.5.1.17). Catalysed by cob(I)alamin adenosyltransferase: RPD_0929; cob(I)alamin adenosyltransferase: RPD_0635.
- Uroporphyrinogen I => Coproporphyrinogen I. Uroporphyrinogen I <=> Coproporphyrinogen I + 4 CO2 (R04972, EC 4.1.1.37). Catalysed by uroporphyrinogen decarboxylase: RPD_3769.
- Protoporphyrin => Magnesium protoporphyrin. ATP + Protoporphyrin + Magnesium cation + H2O <=> ADP + Orthophosphate + Magnesium protoporphyrin + 2 H+ (R03877, EC 6.6.1.1). Catalysed by magnesium chelatase subunit H: RPD_3734; magnesium chelatase subunit D: RPD_3770; magnesium chelatase subunit I: RPD_3771.
- Magnesium protoporphyrin => Magnesium protoporphyrin monomethyl ester. S-Adenosyl-L-methionine + Magnesium protoporphyrin <=> S-Adenosyl-L-homocysteine + Magnesium protoporphyrin monomethyl ester (R04237, EC 2.1.1.11). Catalysed by magnesium-protoporphyrin O-methyltransferase: RPD_3732.
- Magnesium protoporphyrin monomethyl ester => 13(1)-Hydroxy-magnesium-protoporphyrin IX 13-monomethyl ester. Magnesium protoporphyrin monomethyl ester + NADPH + H+ + Oxygen <=> 13(1)-Hydroxy-magnesium-protoporphyrin IX 13-monomethyl ester + NADP+ + H2O (R06265, EC 1.14.13.81). Catalysed by magnesium-protoporphyrin IX monomethyl ester (oxidative) cyclase: RPD_3726.
- 13(1)-Hydroxy-magnesium-protoporphyrin IX 13-monomethyl ester => 13(1)-Oxo-magnesium-protoporphyrin IX 13-monomethyl ester. 13(1)-Hydroxy-magnesium-protoporphyrin IX 13-monomethyl ester + NADPH + H+ + Oxygen <=> 13(1)-Oxo-magnesium-protoporphyrin IX 13-monomethyl ester + NADP+ + 2 H2O (R06266, EC 1.14.13.81). Catalysed by magnesium-protoporphyrin IX monomethyl ester (oxidative) cyclase: RPD_3726.
- 13(1)-Oxo-magnesium-protoporphyrin IX 13-monomethyl ester => Divinylprotochlorophyllide. 13(1)-Oxo-magnesium-protoporphyrin IX 13-monomethyl ester + NADPH + H+ + Oxygen <=> Divinylprotochlorophyllide + NADP+ + 2 H2O (R06267, EC 1.14.13.81). Catalysed by magnesium-protoporphyrin IX monomethyl ester (oxidative) cyclase: RPD_3726.
- Divinylprotochlorophyllide => Protochlorophyllide. Divinylprotochlorophyllide + 2 H+ <=> Protochlorophyllide (R06271). Catalysed by divinyl protochlorophyllide a 8-vinyl-reductase: RPD_1486.
- Chlorophyllide => Chlorophyll a. Chlorophyllide + Phytyl diphosphate <=> Chlorophyll a + Diphosphate (R06284, EC 2.5.1.62). Catalysed by chlorophyll/bacteriochlorophyll a synthase: RPD_3747.
- Chlorophyllide => 3-Vinylbacteriochlorophyllide a. Chlorophyllide + 2 Reduced ferredoxin + ATP + H2O + 2 H+ <=> 3-Vinylbacteriochlorophyllide a + 2 Oxidized ferredoxin + ADP + Orthophosphate (R09053, EC 1.3.7.15). Catalysed by 3,8-divinyl chlorophyllide a/chlorophyllide a reductase subunit X: RPD_3756; 3,8-divinyl chlorophyllide a/chlorophyllide a reductase subunit Y: RPD_3755; 3,8-divinyl chlorophyllide a/chlorophyllide a reductase subunit Z: RPD_3754.
- 3-Vinylbacteriochlorophyllide a => 3-Hydroxyethylbacteriochlorophyllide a. 3-Vinylbacteriochlorophyllide a + H2O <=> 3-Hydroxyethylbacteriochlorophyllide a (R09054, EC 4.2.1.165). Catalysed by 3-vinyl bacteriochlorophyllide hydratase: RPD_3737.
- 3-Hydroxyethylbacteriochlorophyllide a => Bacteriochlorophyllide a. 3-Hydroxyethylbacteriochlorophyllide a + NAD+ <=> Bacteriochlorophyllide a + NADH + H+ (R09055, EC 1.1.1.396). Catalysed by bacteriochlorophyllide a dehydrogenase: RPD_3757.
- Bacteriochlorophyllide b => Geranylgeranyl bacteriochlorophyllide b. Bacteriochlorophyllide b + Geranylgeranyl diphosphate <=> Geranylgeranyl bacteriochlorophyllide b + Diphosphate (R11517, EC 2.5.1.133). Catalysed by chlorophyll/bacteriochlorophyll a synthase: RPD_3747.
- Geranylgeranyl bacteriochlorophyllide b => Bacteriochlorophyll b. Geranylgeranyl bacteriochlorophyllide b + 3 NADPH + 3 H+ <=> Bacteriochlorophyll b + 3 NADP+ (R11518, EC 1.3.1.111). Catalysed by geranylgeranyl diphosphate/geranylgeranyl-bacteriochlorophyllide a reductase: RPD_3745.
- Bacteriochlorophyllide a => Geranylgeranyl bacteriochlorophyllide a. Geranylgeranyl diphosphate + Bacteriochlorophyllide a <=> Geranylgeranyl bacteriochlorophyllide a + Diphosphate (R11514, EC 2.5.1.133). Catalysed by chlorophyll/bacteriochlorophyll a synthase: RPD_3747.
- Geranylgeranyl bacteriochlorophyllide a => Bacteriochlorophyll a. Bacteriochlorophyll a + 3 NADP+ <=> Geranylgeranyl bacteriochlorophyllide a + 3 NADPH + 3 H+ (R11226, EC 1.3.1.111). Catalysed by geranylgeranyl diphosphate/geranylgeranyl-bacteriochlorophyllide a reductase: RPD_3745.
- Chlorophyllide => 3-Hydroxyethylchlorophyllide a. Chlorophyllide + H2O <=> 3-Hydroxyethylchlorophyllide a (R09059, EC 4.2.1.165). Catalysed by 3-vinyl bacteriochlorophyllide hydratase: RPD_3737.
- 3-Hydroxyethylchlorophyllide a => 3-Hydroxyethylbacteriochlorophyllide a. 3-Hydroxyethylchlorophyllide a + 2 Reduced ferredoxin + ATP + H2O + 2 H+ <=> 3-Hydroxyethylbacteriochlorophyllide a + 2 Oxidized ferredoxin + ADP + Orthophosphate (R09060, EC 1.3.7.15). Catalysed by 3,8-divinyl chlorophyllide a/chlorophyllide a reductase subunit X: RPD_3756; 3,8-divinyl chlorophyllide a/chlorophyllide a reductase subunit Y: RPD_3755; 3,8-divinyl chlorophyllide a/chlorophyllide a reductase subunit Z: RPD_3754.
- Chlorophyllide b => Chlorophyll b. Chlorophyllide b + Phytyl diphosphate <=> Chlorophyll b + Diphosphate (R09067, EC 2.5.1.62). Catalysed by chlorophyll/bacteriochlorophyll a synthase: RPD_3747.
- Protochlorophyllide => Chlorophyllide. Chlorophyllide + Oxidized ferredoxin + 2 ADP + 2 Orthophosphate <=> Protochlorophyllide + Reduced ferredoxin + 2 ATP + 2 H2O (R06282, EC 1.3.7.7). Catalysed by light-independent protochlorophyllide reductase subunit L: RPD_3733; light-independent protochlorophyllide reductase subunit N: RPD_3736; light-independent protochlorophyllide reductase subunit B: RPD_3735.
- 13(1)-Oxo-magnesium-protoporphyrin IX 13-monomethyl ester => Divinylprotochlorophyllide. 13(1)-Oxo-magnesium-protoporphyrin IX 13-monomethyl ester + S-Adenosyl-L-methionine <=> Divinylprotochlorophyllide + 5'-Deoxyadenosine + L-Methionine (R06270, EC 1.21.98.3). Catalysed by anaerobic magnesium-protoporphyrin IX monomethyl ester cyclase: RPD_0062, RPD_1487.
- 13(1)-Hydroxy-magnesium-protoporphyrin IX 13-monomethyl ester => 13(1)-Oxo-magnesium-protoporphyrin IX 13-monomethyl ester. 13(1)-Hydroxy-magnesium-protoporphyrin IX 13-monomethyl ester + S-Adenosyl-L-methionine <=> 13(1)-Oxo-magnesium-protoporphyrin IX 13-monomethyl ester + 5'-Deoxyadenosine + L-Methionine (R06269, EC 1.21.98.3). Catalysed by anaerobic magnesium-protoporphyrin IX monomethyl ester cyclase: RPD_0062, RPD_1487.
- Magnesium protoporphyrin monomethyl ester => 13(1)-Hydroxy-magnesium-protoporphyrin IX 13-monomethyl ester. Magnesium protoporphyrin monomethyl ester + S-Adenosyl-L-methionine + H2O <=> 13(1)-Hydroxy-magnesium-protoporphyrin IX 13-monomethyl ester + 5'-Deoxyadenosine + L-Methionine (R06268, EC 1.21.98.3). Catalysed by anaerobic magnesium-protoporphyrin IX monomethyl ester cyclase: RPD_0062, RPD_1487.
- Fe2+ => Fe3+. Oxygen + 4 Fe2+ + 4 H+ <=> 4 Fe3+ + 2 H2O (R00078, EC 1.16.3.1). Catalysed by bacterioferritin: RPD_3445.
- Heme => Heme O. Heme + H2O + trans,trans-Farnesyl diphosphate <=> Heme O + Diphosphate (R07411, EC 2.5.1.141). Catalysed by heme o synthase: RPD_0816.
- Heme O => Heme A. Heme O + H2O + 2 Acceptor <=> Heme A + 2 Reduced acceptor (R07412, EC 1.17.99.9). Catalysed by heme a synthase: RPD_2701.
- Heme => Biliverdin + Fe2+. Heme + 6 Reduced ferredoxin + 3 Oxygen + 6 H+ <=> Biliverdin + Fe2+ + CO + 6 Oxidized ferredoxin + 3 H2O (R11579, EC 1.14.15.20). Catalysed by heme oxygenase (biliverdin-producing, ferredoxin): RPD_3739.
- Heme => Biliverdin-IX-delta + Fe2+. Heme + 3 Reduced acceptor + 3 Oxygen <=> Biliverdin-IX-delta + CO + Fe2+ + 3 Acceptor + 3 H2O (R11816, EC 1.14.99.58). Catalysed by heme oxygenase (biliverdin-IX-beta and delta-forming): RPD_0366.
- Heme => Biliverdin-IX-beta + Fe2+. Heme + 3 Reduced acceptor + 3 Oxygen <=> Biliverdin-IX-beta + CO + Fe2+ + 3 Acceptor + 3 H2O (R11817, EC 1.14.99.58). Catalysed by heme oxygenase (biliverdin-IX-beta and delta-forming): RPD_0366.
- Cob(I)alamin => Cobamide coenzyme. ATP + Cob(I)alamin <=> Triphosphate + Cobamide coenzyme (R01492, EC 2.5.1.17). Catalysed by cob(I)alamin adenosyltransferase: RPD_0929; cob(I)alamin adenosyltransferase: RPD_0635.
- Cobinamide => Adenosyl cobinamide. ATP + Cobinamide <=> Triphosphate + Adenosyl cobinamide (R07268, EC 2.5.1.17). Catalysed by cob(I)alamin adenosyltransferase: RPD_0929; cob(I)alamin adenosyltransferase: RPD_0635.

Compounds on the reference map, across all species:
L-Glutamate; Heme; Glycine; L-Threonine; Cobamide coenzyme; 5-Aminolevulinate; Bilirubin; Biliverdin; Cytochrome c; Cob(II)alamin; Siroheme; Cob(I)alamin; Porphobilinogen; Aquacob(III)alamin; Hydroxymethylbilane; Uroporphyrinogen III; Protoporphyrinogen IX; Hemoglobin; Chlorophyllide; Protoporphyrin; Precorrin 2; Uroporphyrin III; 4,5-Dioxopentanoate; Cyanocobalamin; Protochlorophyllide; L-Glutamyl-tRNA(Glu); Transferrin[Fe(II)]2; Dimethylbenzimidazole; Transferrin[Fe(III)]2; (R)-1-Aminopropan-2-ol; Coproporphyrinogen III; Aminoimidazole ribotide; Magnesium protoporphyrin; (S)-4-Amino-5-oxopentanoate; D-1-Aminopropan-2-ol O-phosphate; Magnesium protoporphyrin monomethyl ester; N1-(5-Phospho-alpha-D-ribosyl)-5,6-dimethylbenzimidazole; Chlorophyll a; Chlorophyll b; Uroporphyrinogen I; Uroporphyrin I; Coproporphyrinogen I; Coproporphyrin I; Coproporphyrin III; Precorrin 3A; Cobyrinate; Cobinamide; alpha-Ribazole; Coenzyme F430; Sirohydrochlorin; Apoferritin; Apotransferrin; Oxyhemoglobin; Myoglobin; Cytochrome a; Catalase; Peroxidase; (3Z)-Phycocyanobilin; Bilirubin beta-diglucuronide; L-Urobilinogen; I-Urobilinogen; D-Urobilinogen; L-Urobilin; Urobilin; D-Urobilin; Pheophytin a; Bacteriopheophytin; (3Z)-Phycoerythrobilin; (3Z)-Phytochromobilin; Precorrin 6Y; Precorrin 6X; Hydrogenobyrinate; Precorrin 3B; Precorrin 4; Precorrin 8X; Precorrin 5; Hydrogenobyrinate a,c diamide; Cob(II)yrinate a,c diamide; Cob(I)yrinate a,c diamide; Adenosyl cobyrinate a,c diamide; Adenosyl cobyrinate hexaamide; Adenosyl cobinamide; Adenosyl cobinamide phosphate; Adenosine-GDP-cobinamide; Bacteriochlorophyll a; Bacteriochlorophyll b; Cobalt-sirohydrochlorin; Cobalt-precorrin 4; Cobalt-precorrin 6; Cobalt-dihydro-precorrin 6; Cobalt-precorrin 8; 15,16-Dihydrobiliverdin; 13(1)-Hydroxy-magnesium-protoporphyrin IX 13-monomethyl ester; 13(1)-Oxo-magnesium-protoporphyrin IX 13-monomethyl ester; Divinylprotochlorophyllide; Divinyl chlorophyllide a; Divinylchlorophyll a; Zn-Bacteriochlorophyll a; L-Threonine O-3-phosphate; Fe2+; Fe3+; Heme A; Heme O; Cobalt-precorrin 5A; Cobalt-precorrin 5B; Cobalt-precorrin 7; 7(1)-Hydroxychlorophyllide a; Chlorophyllide b; Cobalt-factor III; Pheophorbide a; Red chlorophyll catabolite; Pyropheophorbide a; Primary fluorescent chlorophyll catabolite; 7(1)-Hydroxychlorophyll a; 3-Vinylbacteriochlorophyllide a; 3-Hydroxyethylbacteriochlorophyllide a; 3-Hydroxyethylchlorophyllide a; Bacteriochlorophyllide a; Bacteriochlorophyllide b; 8-Ethyl-12-methyl-3-vinylbacteriochlorophyllide d; Bacteriochlorophyllide d; Bacteriochlorophyllide c; Bacteriochlorophyll d; Bacteriochlorophyll c; Ferritin; 5-Oxo-delta-bilirubin; Geranylgeranyl bacteriochlorophyllide a; Fe-coproporphyrin III; 8,12-Diethyl-3-vinylbacteriochlorophyllide d; 12-Ethyl-8-propyl-3-vinylbacteriochlorophyllide d; 12-Ethyl-8-isobutyl-3-vinylbacteriochlorophyllide d; 8-Ethyl-12-methylbacteriochlorophyllide d; 8,12-Diethylbacteriochlorophyllide d; 12-Ethyl-8-propylbacteriochlorophyllide d; 12-Ethyl-8-isobutylbacteriochlorophyllide d; Geranylgeranyl bacteriochlorophyllide b; Nickel-sirohydrochlorin; Nickel-sirohydrochlorin a,c-diamide; 15,17(3)-Seco-F430-17(3)-acid; Bacteriochlorophyllide e; Biliverdin-IX-delta; Biliverdin-IX-beta; 5-Hydroxybenzimidazole; 12,18-Didecarboxysiroheme; Dihydro-heme d1; Heme d1; 5-Methoxybenzimidazole; 5-Methoxy-6-methylbenzimidazole

Modules complete in this genome:
- Cobalamin biosynthesis, cobyrinate a,c-diamide => cobalamin (M00122)

Related pathways:
- Purine metabolism; Alanine, aspartate and glutamate metabolism; Glycine, serine and threonine metabolism; Riboflavin metabolism
